AGORA2 Faecalibacterium prausnitzii M21 2: Nucleotide salvage pathway
Organism: Faecalibacterium prausnitzii M21 2
4 reactions and 3 genes.

- Adenine + 5-Phospho-alpha-D-ribose 1-diphosphate => AMP + Diphosphate in the cytosol. Adenine Phosphoribosyltransferase (EC 2.4.2.7, 2.4.2.8), encoded by g.1374.peg.2265.
- Guanine + 5-Phospho-alpha-D-ribose 1-diphosphate => GMP + Diphosphate in the cytosol. Guanine Phosphoribosyltransferase (EC 2.4.2.22, 2.4.2.7, 2.4.2.8), encoded by g.1374.peg.65.
- Hypoxanthine + 5-Phospho-alpha-D-ribose 1-diphosphate => IMP + Diphosphate in the cytosol. Hypoxanthine Phosphoribosyltransferase (Hypoxanthine) (EC 2.4.2.8), encoded by g.1374.peg.65.
- 5-Phospho-alpha-D-ribose 1-diphosphate + uracil => Diphosphate + UMP in the cytosol. uracil phosphoribosyltransferase (EC 2.4.2.9), encoded by unknown gene and g.1374.peg.342.